Erysipelotrichaceae bacterium 5_2_54FAA (cgj-tang/MAMBO_MCMC_run): Glycolysis / Gluconeogenesis
Organism: Erysipelotrichaceae bacterium
19 reactions and 30 genes.
The model file names no subsystems; reactions are grouped by the subsystem or pathway that their identifiers have in BiGG, VMH, KEGG or MetaCyc, so a group may be only a fragment of its pathway.

1. 6-phospho-beta-glucosidase (6PHBG), EC 3.2.1.86
   Water + Salicin 6-phosphate → 2-(Hydroxymethyl)phenol + D-Glucose 6-phosphate  (cytosol)
   Genes: (0000000.0.peg.1618 and 0000000.0.peg.1619) or 0000000.0.peg.173 or 0000000.0.peg.2079 or 0000000.0.peg.2095 or 0000000.0.peg.38

2. glucose-6-phosphate isomerase (PGI), EC 5.3.1.9
   D-Glucose 6-phosphate ⇌ D-Fructose 6-phosphate  (cytosol)
   Genes: 552396.3.peg.2155 or 552396.3.peg.2504

3. beta-D-Glucose 6-phosphate ketol-isomerase (G6PI3), EC 5.3.1.9
   beta-D-glucose 6-phosphate ⇌ D-Fructose 6-phosphate  (cytosol)
   Genes: 0000000.0.peg.2156 or 0000000.0.peg.2504

4. phosphofructokinase (PFK), EC 2.7.1.11
   ATP + D-Fructose 6-phosphate → ADP + D-Fructose 1,6-bisphosphate + proton  (cytosol)
   Genes: 552396.3.peg.1163

5. fructose-bisphosphate aldolase (FBA), EC 4.1.2.13
   D-Fructose 1,6-bisphosphate ⇌ Dihydroxyacetone phosphate + Glyceraldehyde 3-phosphate  (cytosol)
   Genes: 552396.3.peg.1749 or 552396.3.peg.50

6. triose-phosphate isomerase (TPI), EC 5.3.1.1
   Dihydroxyacetone phosphate ⇌ Glyceraldehyde 3-phosphate  (cytosol)
   Genes: 552396.3.peg.587

7. glyceraldehyde-3-phosphate dehydrogenase (GAPD), EC 1.2.1.12
   Glyceraldehyde 3-phosphate + Nicotinamide adenine dinucleotide + hydrogenphosphate ⇌ 3-Phospho-D-glyceroyl phosphate + proton + Nicotinamide adenine dinucleotide - reduced  (cytosol)
   Genes: 552396.3.peg.694

8. phosphoglycerate kinase (PGK), EC 2.7.2.3
   3-Phospho-D-glycerate + ATP ⇌ 3-Phospho-D-glyceroyl phosphate + ADP  (cytosol)
   Genes: 552396.3.peg.586

9. Pyrophosphate--fructose 6-phosphate 1-phosphotransferase, beta subunit (EC 2.7.1.90) (PFK(ppi))
   D-Fructose 6-phosphate + Diphosphate → D-Fructose 1,6-bisphosphate + proton + hydrogenphosphate  (cytosol)
   Genes: 552396.3.peg.2521

10. Arbutin 6-phosphate glucohydrolase (AB6PGH2), EC 3.2.1.86
   Arbutin 6-phosphate + Water → beta-D-glucose 6-phosphate + Hydroquinone  (cytosol)
   Genes: (0000000.0.peg.1618 and 0000000.0.peg.1619) or 0000000.0.peg.173 or 0000000.0.peg.2079 or 0000000.0.peg.2095 or 0000000.0.peg.38

11. phosphoglucomutase (PGMT2), EC 5.4.2.2
   beta D-Glucose 1-phosphate ⇌ beta-D-glucose 6-phosphate  (cytosol)
   Genes: 0000000.0.peg.99

12. enolase (ENO), EC 4.2.1.11
   D-Glycerate 2-phosphate ⇌ Water + Phosphoenolpyruvate  (cytosol)
   Genes: 552396.3.peg.705

13. pyruvate kinase (PYK), EC 3.4.2.1
   ADP + proton + Phosphoenolpyruvate → ATP + pyruvate  (cytosol)
   Genes: 0000000.0.peg.1162 or 0000000.0.peg.2499

14. L-lactate dehydrogenase (LDH_L), EC 1.1.1.27
   (S)-lactate + Nicotinamide adenine dinucleotide ⇌ proton + Nicotinamide adenine dinucleotide - reduced + pyruvate  (cytosol)
   Genes: 0000000.0.peg.1466 or 0000000.0.peg.2400

15. glucose-1-phosphate adenylyltransferase (GLGC), EC 2.7.7.27
   ATP + D-Glucose 1-phosphate + proton → ADP alpha-D-glucoside(2-) + Diphosphate  (cytosol)
   Genes: 0000000.0.peg.572 and 0000000.0.peg.573

16. hexokinase (D-glucose:ATP) (HEX1), EC 1.1.1.35
   ATP + D-glucose → ADP + D-Glucose 6-phosphate + proton  (cytosol)
   Genes: 0000000.0.peg.1159 or 0000000.0.peg.1499

17. ATPD-glucose 6-phosphotransferase (HEXb), EC 2.7.1.1
   ATP + beta D-glucose → ADP + beta-D-glucose 6-phosphate + proton  (cytosol)
   Genes: 0000000.0.peg.1159 or 0000000.0.peg.1499

18. pyruvate dehydrogenase (dihydrolipoamide dehydrogenase) (PDHc), EC 1.8.1.4
   dihydrolipoamide + Nicotinamide adenine dinucleotide → proton + lipoamide + Nicotinamide adenine dinucleotide - reduced  (cytosol)
   Genes: 0000000.0.peg.2232

19. phosphoglycerate mutase (PGM), EC 5.4.2.1
   D-Glycerate 2-phosphate ⇌ 3-Phospho-D-glycerate  (cytosol)
   Genes: 552396.3.peg.118 or 552396.3.peg.2666